Oxidative Phosphorylation in Microvirga massiliensis JC119
Subsystem of EMBL GEMs Microvirga massiliensis JC119, a genome-scale metabolic model of Microvirga massiliensis JC119. It holds 25 reactions and 33 genes.
The model file names no subsystems; reactions are grouped by the subsystem or pathway that their identifiers have in BiGG, VMH, KEGG or MetaCyc, so a group may be only a fragment of its pathway.

- ATP [cytosol] + H2O [cytosol] + Calcium [extracellular space] => ADP [cytosol] + Calcium [cytosol] + H+ [cytosol] + Phosphate [cytosol]. Calcium transport via ABC system (EC 3.6.3.8), encoded by WP_082145231.1.
- 2 H+ [cytosol] + 0.5 O2 [cytosol] + Ubiquinol-8 [cytosol] => H2O [cytosol] + Ubiquinone-8 [cytosol] + 2 H+ [periplasm]. Cytochrome oxidase bd (ubiquinol-8: 2 protons) (periplasm), encoded by WP_046864282.1 and WP_046864283.1.
- Formate [cytosol] + 3 H+ [cytosol] + Ubiquinone-8 [cytosol] => CO2 [cytosol] + Ubiquinol-8 [cytosol] + 2 H+ [extracellular space]. Formate dehydrogenase (quinone-8: 2 protons) (EC 1.2.2.1), encoded by WP_046866140.1 and WP_082145216.1 and WP_082145217.1.
- Formate [cytosol] + 3 H+ [cytosol] + Menaquinone 8 [cytosol] => CO2 [cytosol] + Menaquinol 8 [cytosol] + 2 H+ [extracellular space]. Formate Dehydrogenase (menaquinone-8: 2 protons) (EC 1.2.2.1), encoded by WP_046866140.1 and WP_082145216.1 and WP_082145217.1.
- 2 H+ [cytosol] + Ubiquinone-8 [cytosol] + Formate [periplasm] => Ubiquinol-8 [cytosol] + CO2 [periplasm] + H+ [periplasm]. Formate dehydrogenase (quinone-8) (periplasm), encoded by (WP_046866140.1 and WP_082145216.1) or (WP_046866140.1 and WP_082145217.1) or (WP_046866140.1 and WP_082145216.1 and WP_082145217.1).
- 2 H+ [cytosol] + Ubiquinone-8 [cytosol] + Formate [periplasm] => CO2 [cytosol] + Ubiquinol-8 [cytosol] + H+ [periplasm]. Formate dehydrogenase (quinone-8) (periplasm) (EC 1.2.2.1), encoded by WP_046866140.1 and WP_082145216.1 and WP_082145217.1.
- 2 H+ [cytosol] + Menaquinone 8 [cytosol] + Formate [periplasm] => Menaquinol 8 [cytosol] + CO2 [periplasm] + H+ [periplasm]. Formate Dehydrogenase (menaquinone-8) (periplasm), encoded by (WP_046866140.1 and WP_082145216.1) or (WP_046866140.1 and WP_082145216.1 and WP_082145217.1).
- 2 H+ [cytosol] + Menaquinone 8 [cytosol] + Formate [periplasm] => CO2 [cytosol] + Menaquinol 8 [cytosol] + H+ [periplasm]. Formate Dehydrogenase (menaquinone-8) (periplasm) (EC 1.2.2.1), encoded by WP_046866140.1 and WP_082145216.1 and WP_082145217.1.
- Glycerol 3-phosphate + Ubiquinone-8 => Dihydroxyacetone phosphate + Ubiquinol-8 in the cytosol. Glycerol-3-phosphate dehydrogenase (ubiquinone-8), encoded by WP_046863761.1.
- Ubiquinone-8 [cytosol] + D-Glucose [extracellular space] + H2O [extracellular space] => Ubiquinol-8 [cytosol] + D-Gluconate [extracellular space] + H+ [extracellular space]. Glucose dehydrogenase (ubiquinone-8 as acceptor), encoded by WP_046861834.1.
- Ubiquinone-8 [cytosol] + D-Glucose [periplasm] + H2O [periplasm] => Ubiquinol-8 [cytosol] + D-Gluconate [periplasm] + H+ [periplasm]. Glucose dehydrogenase (ubiquinone-8 as acceptor) (periplasm), encoded by WP_046861834.1 or WP_052764145.1.
- L-Lactate + Ubiquinone-8 => Pyruvate + Ubiquinol-8 in the cytosol. L-Lactate dehydrogenase (ubiquinone) (EC 1.1.2.3), encoded by WP_046865788.1 and WP_046865789.1 and WP_082145594.1.
- H2O + Pyruvate + Ubiquinone-8 => Acetate + CO2 + Ubiquinol-8 in the cytosol. Pyruvate oxidase, encoded by WP_046868493.1.
- L-Lactate + Menaquinone 8 => Menaquinol 8 + Pyruvate in the cytosol. L-Lactate dehydrogenase (menaquinone) (EC 1.1.2.3), encoded by WP_046865788.1 and WP_046865789.1 and WP_082145594.1.
- H+ + Menaquinone 8 + NADH => Menaquinol 8 + NAD+ in the cytosol. NADH dehydrogenase (menaquinone-8 & 0 protons), encoded by WP_046866525.1.
- H+ + NADH + Ubiquinone-8 => NAD+ + Ubiquinol-8 in the cytosol. NADH dehydrogenase (ubiquinone-8 ), encoded by WP_046868968.1.
- H+ + NADPH + Ubiquinone-8 => NADP+ + Ubiquinol-8 in the cytosol. NADPH Quinone Reductase (Ubiquinone-8), encoded by WP_046865214.1 or WP_046868644.1.
- H+ + Menaquinone 8 + NADPH => Menaquinol 8 + NADP+ in the cytosol. NADPH Quinone Reductase (Menaquinone-8), encoded by WP_046866525.1 or (WP_046864600.1 and WP_046866373.1).
- NAD+ + NADPH => NADH + NADP+ in the cytosol. NAD transhydrogenase (EC 1.6.1.3), encoded by WP_046869717.1 and WP_082145979.1.
- H+ + NADPH + Ubiquinone => NADP+ + Ubiquinol in the cytosol. QRr, encoded by WP_046868687.1.
- NADH [cytosol] + NADP+ [cytosol] + 2 H+ [extracellular space] => 2 H+ [cytosol] + NAD+ [cytosol] + NADPH [cytosol]. NAD(P) transhydrogenase (EC 1.6.1.1), encoded by WP_046869717.1 and WP_082145979.1.
- NADH [cytosol] + NADP+ [cytosol] + 2 H+ [periplasm] => 2 H+ [cytosol] + NAD+ [cytosol] + NADPH [cytosol]. NAD(P) transhydrogenase (periplasm) (EC 1.6.1.1), encoded by WP_046869717.1 and WP_082145979.1.
- H+ + NADPH + Oxidized thioredoxin => NADP+ + Reduced thioredoxin in the cytosol. Thioredoxin reductase (NADPH) (EC 1.8.1.9), encoded by WP_046861981.1 or WP_046862366.1 or WP_046868809.1 or WP_046868978.1 or WP_048708570.1 or WP_082145348.1 or (WP_046864072.1 and WP_046868809.1) or (WP_046868809.1 and WP_046868978.1).
- 2 H+ [cytosol] + 2 Ferricytochrome c [cytosol] + Ubiquinol [cytosol] => 2 H+ [extracellular space] + 2 Ferrocytochrome c C42H53FeN8O6S2 [cytosol] + Ubiquinone [cytosol]. CYO1a, no gene assigned.
- 0.5 O2 + 2 Ferrocytochrome c C42H53FeN8O6S2 => H2O + 2 Ferricytochrome c in the cytosol. CYO1b, encoded by WP_046863621.1 and WP_046866471.1 and WP_046866472.1 and WP_046866598.1.

Genes: WP_082145231.1, WP_046863621.1, WP_046866471.1, WP_046866472.1, WP_046866598.1, WP_046864282.1, WP_046864283.1, WP_046866140.1, WP_082145216.1, WP_082145217.1, WP_046863761.1, WP_046861834.1, WP_052764145.1, WP_046865788.1, WP_046865789.1, WP_082145594.1, WP_046866525.1, WP_046868968.1, WP_046865214.1, WP_046868644.1, WP_046864600.1, WP_046866373.1, WP_046869717.1, WP_082145979.1, WP_046868493.1, WP_046868687.1, WP_046861981.1, WP_046862366.1, WP_046868809.1, WP_046868978.1, WP_048708570.1, WP_082145348.1, WP_046864072.1